A KEGG organism pathway
Organism: Streptomyces chartreusis (Prokaryotes > Bacteria > Actinomycetota > Streptomyces) (part 1 of 3)
Derived from the reference map by orthology, which does not show that the pathway is active here.

Reaction sequence 1
(1) L-Glutamate <=> L-Glutamyl-tRNA(Glu). tRNA(Glu) + L-Glutamate + ATP <=> L-Glutamyl-tRNA(Glu) + Diphosphate + AMP (R05578, EC 6.1.1.17). Catalysed by glutamyl-tRNA synthetase: CP983_12885.
(2) L-Glutamyl-tRNA(Glu) <=> (S)-4-Amino-5-oxopentanoate. L-Glutamyl-tRNA(Glu) + NADPH + H+ <=> (S)-4-Amino-5-oxopentanoate + tRNA(Glu) + NADP+ (R04109, EC 1.2.1.70). Catalysed by glutamyl-tRNA reductase: CP983_18605.
(3) (S)-4-Amino-5-oxopentanoate <=> 5-Aminolevulinate. 5-Aminolevulinate <=> (S)-4-Amino-5-oxopentanoate (R02272, EC 5.4.3.8). Catalysed by glutamate-1-semialdehyde 2,1-aminomutase: CP983_11145, hemL (CP983_18325).
(4) 5-Aminolevulinate <=> Porphobilinogen. 2 5-Aminolevulinate <=> Porphobilinogen + 2 H2O (R00036, EC 4.2.1.24). Catalysed by porphobilinogen synthase: hemB (CP983_18580).
(5) Porphobilinogen <=> Hydroxymethylbilane. 4 Porphobilinogen + H2O <=> Hydroxymethylbilane + 4 Ammonia (R00084, EC 2.5.1.61). Catalysed by hydroxymethylbilane synthase: CP983_18600, hemC (CP983_41190).
(6) Hydroxymethylbilane <=> Uroporphyrinogen III. Hydroxymethylbilane <=> Uroporphyrinogen III + H2O (R03165, EC 4.2.1.75). Catalysed by uroporphyrinogen-III synthase: CP983_26470; uroporphyrinogen III methyltransferase / synthase: CP983_18595.
(7) Uroporphyrinogen III <=> Coproporphyrinogen III. Uroporphyrinogen III <=> Coproporphyrinogen III + 4 CO2 (R03197, EC 4.1.1.37). Catalysed by uroporphyrinogen decarboxylase: hemE (CP983_10340).
(8) Coproporphyrinogen III <=> Protoporphyrinogen IX. Coproporphyrinogen III + 2 S-Adenosyl-L-methionine <=> Protoporphyrinogen IX + 2 CO2 + 2 L-Methionine + 2 5'-Deoxyadenosine (R06895, EC 1.3.98.3). Catalysed by oxygen-independent coproporphyrinogen III oxidase: CP983_42860.
(9) Protoporphyrinogen IX <=> Protoporphyrin. Protoporphyrinogen IX + 3 Oxygen <=> Protoporphyrin + 3 Hydrogen peroxide (R03222, EC 1.3.3.4). Catalysed by protoporphyrinogen/coproporphyrinogen III oxidase: hemG (CP983_10315). Alternatively: Protoporphyrinogen IX + 3 Quinone <=> Protoporphyrin + 3 Hydroquinone (R09489, EC 1.3.5.3). Catalysed by menaquinone-dependent protoporphyrinogen oxidase: CP983_03715.
(10) Protoporphyrin <=> Heme. Protoporphyrin + Fe2+ <=> Heme + 2 H+ (R00310, EC 4.98.1.1). Catalysed by protoporphyrin/coproporphyrin ferrochelatase: CP983_11295.

Reaction sequence 2 (genes listed for only part of it)
(1) Malonyl-CoA <=> 3,5,7,9,11,13,15-Heptaoxo-hexadecanoyl-[acp]. 8 Malonyl-CoA + Acyl-carrier protein <=> 3,5,7,9,11,13,15-Heptaoxo-hexadecanoyl-[acp] + 8 CO2 + 8 CoA (R09258, EC 2.3.1.-). Catalysed by minimal PKS ketosynthase (KS/KS alpha): CP983_03650, CP983_27885; minimal PKS chain-length factor (CLF/KS beta): CP983_03645, CP983_27890; minimal PKS acyl carrier protein: CP983_03640, CP983_27900.
(2) 3,5,7,9,11,13,15-Heptaoxo-hexadecanoyl-[acp] <=> 7,9,12-Octaketide intermediate 1 (R09259). Catalysed by minimal PKS ketosynthase (KS/KS alpha): CP983_03650, CP983_27885; minimal PKS chain-length factor (CLF/KS beta): CP983_03645, CP983_27890; minimal PKS acyl carrier protein: CP983_03640, CP983_27900.
(3) 7,9,12-Octaketide intermediate 1 <=> 7,9,12-Octaketide intermediate 2. 7,9,12-Octaketide intermediate 1 + NADPH + H+ <=> 7,9,12-Octaketide intermediate 2 + NADP+ (R09262, EC 1.1.1.-). Catalysed by ketoreductase: CP983_03575, CP983_03670, CP983_27905.
(4) 7,9,12-Octaketide intermediate 2 <=> 7,9,12-Octaketide intermediate 3. 7,9,12-Octaketide intermediate 2 <=> 7,9,12-Octaketide intermediate 3 + 2 H2O (R09265, EC 4.2.1.-). Catalysed by aromatase: CP983_03675, CP983_27910.
(5) 7,9,12-Octaketide intermediate 3 <=> Octaketide bicyclic intermediate. Reaction R09305. No gene is listed for this step.
(6) From the substrate of step 1: Malonamoyl-[acyl-carrier protein] + Malonyl-CoA <=> 18-Carbamoyl-3,5,7,9,11,13,15,17-octaoxooctadecanoyl-[acp]. Malonamoyl-[acyl-carrier protein] + 8 Malonyl-CoA <=> 18-Carbamoyl-3,5,7,9,11,13,15,17-octaoxooctadecanoyl-[acp] + 8 CO2 + 8 CoA (R11516, EC 2.3.1.260). Catalysed by minimal PKS ketosynthase (KS/KS alpha): CP983_03650, CP983_27885; minimal PKS chain-length factor (CLF/KS beta): CP983_03645, CP983_27890; minimal PKS acyl carrier protein: CP983_03640, CP983_27900.
(7) 18-Carbamoyl-3,5,7,9,11,13,15,17-octaoxooctadecanoyl-[acp] <=> C-9 Reduced nonaketamide. 18-Carbamoyl-3,5,7,9,11,13,15,17-octaoxooctadecanoyl-[acp] + NADPH + H+ <=> C-9 Reduced nonaketamide + NADP+ (R06642, EC 1.1.1.-). Catalysed by ketoreductase: CP983_03575, CP983_03670, CP983_27905.
(8) C-9 Reduced nonaketamide <=> Nonaketamide monocyclic intermediate. Reaction R09187. No gene is listed for this step.
(9) Nonaketamide monocyclic intermediate <=> Nonaketamide tricyclic intermediate (R09188). Catalysed by cyclase: CP983_03680.
(10) From the substrate of step 6: Malonyl-CoA <=> 3,5,7,9,11,13,15,17,19-Nonaoxo-eicosanoyl-[acp]. 10 Malonyl-CoA + Acyl-carrier protein <=> 3,5,7,9,11,13,15,17,19-Nonaoxo-eicosanoyl-[acp] + 10 CO2 + 10 CoA (R06643, EC 2.3.1.235, 2.3.1.-). Catalysed by minimal PKS ketosynthase (KS/KS alpha): CP983_03650, CP983_27885; minimal PKS chain-length factor (CLF/KS beta): CP983_03645, CP983_27890; minimal PKS acyl carrier protein: CP983_03640, CP983_27900.
(11) 3,5,7,9,11,13,15,17,19-Nonaoxo-eicosanoyl-[acp] => 7,9,12-Decaketide intermediate 1. Reaction R09260. No gene is listed for this step.
(12) 7,9,12-Decaketide intermediate 1 <=> 7,9,12-Decaketide intermediate 2. 7,9,12-Decaketide intermediate 1 + NADPH + H+ <=> 7,9,12-Decaketide intermediate 2 + NADP+ (R09263, EC 1.1.1.-). Catalysed by ketoreductase: CP983_03575, CP983_03670, CP983_27905.
(13) 7,9,12-Decaketide intermediate 2 <=> 7,9,12-Decaketide intermediate 3. Reaction R09266. No gene is listed for this step.
(14) 7,9,12-Decaketide intermediate 3 <=> Deoxynogalonate (R09325). Catalysed by cyclase: CP983_03680.
(15) From the product of step 10: 3,5,7,9,11,13,15,17,19-Nonaoxo-eicosanoyl-[acp] <=> 7,12-Decaketide intermediate 1. Reaction R09268. No gene is listed for this step.
(16) 7,12-Decaketide intermediate 1 <=> Decaketide tricyclic intermediate (R09350). Catalysed by cyclase: CP983_03680.
(17) From the product of step 10: 3,5,7,9,11,13,15,17,19-Nonaoxo-eicosanoyl-[acp] <=> 9,14-Decaketide intermediate 1. Reaction R09269. No gene is listed for this step.

Reaction sequence 3
(1) Pyruvate <=> (S)-2-Acetolactate. (S)-2-Acetolactate + CO2 <=> 2 Pyruvate (R00226, EC 2.2.1.6). Catalysed by acetolactate synthase I/II/III large subunit: CP983_01130, CP983_02295, CP983_13110, CP983_27475, CP983_39965; acetolactate synthase I/III small subunit: ilvN (CP983_13105).
(2) (S)-2-Acetolactate <=> 3-Hydroxy-3-methyl-2-oxobutanoic acid (R05071, EC 1.1.1.86). Catalysed by ketol-acid reductoisomerase: ilvC (CP983_13100).
(3) 3-Hydroxy-3-methyl-2-oxobutanoic acid <=> (R)-2,3-Dihydroxy-3-methylbutanoate. (R)-2,3-Dihydroxy-3-methylbutanoate + NADP+ <=> 3-Hydroxy-3-methyl-2-oxobutanoic acid + NADPH + H+ (R04440, EC 1.1.1.86). Catalysed by ketol-acid reductoisomerase: ilvC.
- Alternative to steps 2-3: (S)-2-Acetolactate => (R)-2,3-Dihydroxy-3-methylbutanoate. (R)-2,3-Dihydroxy-3-methylbutanoate + NADP+ <=> (S)-2-Acetolactate + NADPH + H+ (R04439, EC 1.1.1.86). Catalysed by ketol-acid reductoisomerase: ilvC.
(4) (R)-2,3-Dihydroxy-3-methylbutanoate <=> 3-Methyl-2-oxobutanoic acid. (R)-2,3-Dihydroxy-3-methylbutanoate <=> 3-Methyl-2-oxobutanoic acid + H2O (R04441, EC 4.2.1.9). Catalysed by dihydroxy-acid dehydratase: CP983_18745.
(5) 3-Methyl-2-oxobutanoic acid <=> L-Valine. L-Valine + 2-Oxoglutarate <=> 3-Methyl-2-oxobutanoic acid + L-Glutamate (R01214, EC 2.6.1.42). Catalysed by branched-chain amino acid aminotransferase: CP983_13035, CP983_35440.
(6) New starting compound: 2-Oxobutanoate <=> (S)-2-Aceto-2-hydroxybutanoate. Pyruvate + 2-Oxobutanoate <=> (S)-2-Aceto-2-hydroxybutanoate + CO2 (R08648, EC 2.2.1.6). Catalysed by acetolactate synthase I/II/III large subunit: CP983_01130, CP983_02295, CP983_13110, CP983_27475, CP983_39965; acetolactate synthase I/III small subunit: ilvN.
(7) (S)-2-Aceto-2-hydroxybutanoate <=> (R)-3-Hydroxy-3-methyl-2-oxopentanoate (R05069, EC 1.1.1.86). Catalysed by ketol-acid reductoisomerase: ilvC.
(8) (R)-3-Hydroxy-3-methyl-2-oxopentanoate <=> (R)-2,3-Dihydroxy-3-methylpentanoate. (R)-2,3-Dihydroxy-3-methylpentanoate + NADP+ <=> (R)-3-Hydroxy-3-methyl-2-oxopentanoate + NADPH + H+ (R05068, EC 1.1.1.86). Catalysed by ketol-acid reductoisomerase: ilvC.
(9) (R)-2,3-Dihydroxy-3-methylpentanoate <=> (S)-3-Methyl-2-oxopentanoic acid. (R)-2,3-Dihydroxy-3-methylpentanoate <=> (S)-3-Methyl-2-oxopentanoic acid + H2O (R05070, EC 4.2.1.9). Catalysed by dihydroxy-acid dehydratase: CP983_18745.
(10) (S)-3-Methyl-2-oxopentanoic acid <=> L-Isoleucine. L-Isoleucine + 2-Oxoglutarate <=> (S)-3-Methyl-2-oxopentanoic acid + L-Glutamate (R02199, EC 2.6.1.42). Catalysed by branched-chain amino acid aminotransferase: CP983_13035, CP983_35440.

Reaction sequence 4
(1) 5-Phospho-alpha-D-ribose 1-diphosphate <=> 1-(5-Phospho-D-ribosyl)-ATP. 1-(5-Phospho-D-ribosyl)-ATP + Diphosphate <=> ATP + 5-Phospho-alpha-D-ribose 1-diphosphate (R01071, EC 2.4.2.17). Catalysed by ATP phosphoribosyltransferase: CP983_36000.
(2) 1-(5-Phospho-D-ribosyl)-ATP <=> Phosphoribosyl-AMP. 1-(5-Phospho-D-ribosyl)-ATP + H2O <=> Phosphoribosyl-AMP + Diphosphate (R04035, EC 3.6.1.31). Catalysed by phosphoribosyl-ATP pyrophosphohydrolase: CP983_35995.
(3) Phosphoribosyl-AMP <=> 5-(5-Phospho-D-ribosylaminoformimino)-1-(5-phosphoribosyl)-imidazole-4-carboxamide. Phosphoribosyl-AMP + H2O <=> 5-(5-Phospho-D-ribosylaminoformimino)-1-(5-phosphoribosyl)-imidazole-4-carboxamide (R04037, EC 3.5.4.19). Catalysed by phosphoribosyl-AMP cyclohydrolase: hisI (CP983_32090).
(4) 5-(5-Phospho-D-ribosylaminoformimino)-1-(5-phosphoribosyl)-imidazole-4-carboxamide <=> N-(5'-Phospho-D-1'-ribulosylformimino)-5-amino-1-(5''-phospho-D-ribosyl)-4-imidazolecarboxamide (R04640, EC 5.3.1.16). Catalysed by phosphoribosyl isomerase A: priA (CP983_32060).
(5) N-(5'-Phospho-D-1'-ribulosylformimino)-5-amino-1-(5''-phospho-D-ribosyl)-4-imidazolecarboxamide <=> D-erythro-1-(Imidazol-4-yl)glycerol 3-phosphate. N-(5'-Phospho-D-1'-ribulosylformimino)-5-amino-1-(5''-phospho-D-ribosyl)-4-imidazolecarboxamide + L-Glutamine <=> D-erythro-1-(Imidazol-4-yl)glycerol 3-phosphate + 1-(5'-Phosphoribosyl)-5-amino-4-imidazolecarboxamide + L-Glutamate (R04558, EC 4.3.2.10). Catalysed by imidazole glycerol-phosphate synthase subunit HisF: hisF (CP983_32070); imidazole glycerol-phosphate synthase subunit HisH: hisH (CP983_32055).
(6) D-erythro-1-(Imidazol-4-yl)glycerol 3-phosphate <=> 3-(Imidazol-4-yl)-2-oxopropyl phosphate. D-erythro-1-(Imidazol-4-yl)glycerol 3-phosphate <=> 3-(Imidazol-4-yl)-2-oxopropyl phosphate + H2O (R03457, EC 4.2.1.19). Catalysed by imidazoleglycerol-phosphate dehydratase: hisB (CP983_32050).
(7) 3-(Imidazol-4-yl)-2-oxopropyl phosphate <=> L-Histidinol phosphate. L-Histidinol phosphate + 2-Oxoglutarate <=> 3-(Imidazol-4-yl)-2-oxopropyl phosphate + L-Glutamate (R03243, EC 2.6.1.9). Catalysed by histidinol-phosphate aminotransferase: hisC (CP983_21790), CP983_32045, CP983_33445.
(8) L-Histidinol phosphate <=> L-Histidinol. L-Histidinol phosphate + H2O <=> L-Histidinol + Orthophosphate (R03013, EC 3.1.3.15). Catalysed by histidinol-phosphatase: hisN (CP983_14655).
(9) L-Histidinol <=> L-Histidinal. L-Histidinol + NAD+ <=> L-Histidinal + NADH + H+ (R03012, EC 1.1.1.23). Catalysed by histidinol dehydrogenase: hisD (CP983_32040).
(10) L-Histidinal <=> L-Histidine. L-Histidinal + H2O + NAD+ <=> L-Histidine + NADH + H+ (R01163, EC 1.1.1.23). Catalysed by histidinol dehydrogenase: hisD.

Reaction sequence 5
(1) D-Glyceraldehyde 3-phosphate + Pyruvate <=> 1-Deoxy-D-xylulose 5-phosphate. Pyruvate + D-Glyceraldehyde 3-phosphate <=> 1-Deoxy-D-xylulose 5-phosphate + CO2 (R05636, EC 2.2.1.7). Catalysed by 1-deoxy-D-xylulose-5-phosphate synthase: dxs (CP983_06395), dxs (CP983_10430).
(2) 1-Deoxy-D-xylulose 5-phosphate <=> 2-C-Methyl-D-erythritol 4-phosphate. 2-C-Methyl-D-erythritol 4-phosphate + NADP+ <=> 1-Deoxy-D-xylulose 5-phosphate + NADPH + H+ (R05688, EC 1.1.1.267). Catalysed by 1-deoxy-D-xylulose-5-phosphate reductoisomerase: CP983_12250.
(3) 2-C-Methyl-D-erythritol 4-phosphate <=> 4-(Cytidine 5'-diphospho)-2-C-methyl-D-erythritol. 2-C-Methyl-D-erythritol 4-phosphate + CTP <=> 4-(Cytidine 5'-diphospho)-2-C-methyl-D-erythritol + Diphosphate (R05633, EC 2.7.7.60). Catalysed by 2-C-methyl-D-erythritol 4-phosphate cytidylyltransferase: CP983_23265.
(4) 4-(Cytidine 5'-diphospho)-2-C-methyl-D-erythritol <=> 2-Phospho-4-(cytidine 5'-diphospho)-2-C-methyl-D-erythritol. 4-(Cytidine 5'-diphospho)-2-C-methyl-D-erythritol + ATP <=> 2-Phospho-4-(cytidine 5'-diphospho)-2-C-methyl-D-erythritol + ADP (R05634, EC 2.7.1.148). Catalysed by 4-diphosphocytidyl-2-C-methyl-D-erythritol kinase: CP983_25385.
(5) 2-Phospho-4-(cytidine 5'-diphospho)-2-C-methyl-D-erythritol <=> 2-C-Methyl-D-erythritol 2,4-cyclodiphosphate. 2-Phospho-4-(cytidine 5'-diphospho)-2-C-methyl-D-erythritol <=> 2-C-Methyl-D-erythritol 2,4-cyclodiphosphate + CMP (R05637, EC 4.6.1.12). Catalysed by 2-C-methyl-D-erythritol 2,4-cyclodiphosphate synthase: CP983_23270.
(6) 2-C-Methyl-D-erythritol 2,4-cyclodiphosphate <=> 1-Hydroxy-2-methyl-2-butenyl 4-diphosphate. 2-C-Methyl-D-erythritol 2,4-cyclodiphosphate + 2 Reduced ferredoxin <=> 1-Hydroxy-2-methyl-2-butenyl 4-diphosphate + H2O + 2 Oxidized ferredoxin (R08689, EC 1.17.7.1). Catalysed by (E)-4-hydroxy-3-methylbut-2-enyl-diphosphate synthase: CP983_06400, CP983_12240. Alternatively: 1-Hydroxy-2-methyl-2-butenyl 4-diphosphate + H2O + Oxidized flavodoxin <=> 2-C-Methyl-D-erythritol 2,4-cyclodiphosphate + Reduced flavodoxin (R10859, EC 1.17.7.3). Catalysed by (E)-4-hydroxy-3-methylbut-2-enyl-diphosphate synthase: CP983_06400, CP983_12240.
(7) 1-Hydroxy-2-methyl-2-butenyl 4-diphosphate <=> Isopentenyl diphosphate. 1-Hydroxy-2-methyl-2-butenyl 4-diphosphate + 2 Reduced ferredoxin + 2 H+ <=> Isopentenyl diphosphate + 2 Oxidized ferredoxin + H2O (R05884, EC 1.17.7.4). Catalysed by 4-hydroxy-3-methylbut-2-en-1-yl diphosphate reductase: CP983_15365.
(8) Isopentenyl diphosphate <=> Dimethylallyl diphosphate (R01123, EC 5.3.3.2). Catalysed by isopentenyl-diphosphate Delta-isomerase: CP983_06485.

Reaction sequence 6
(1) L-Glutamyl-tRNA(Glu) <=> (S)-4-Amino-5-oxopentanoate. Reaction R04109 (CP983_18605), as in step 2 of reaction sequence 1.
(2) (S)-4-Amino-5-oxopentanoate <=> 5-Aminolevulinate. Reaction R02272 (CP983_11145, hemL), as in step 3 of reaction sequence 1.
(3) 5-Aminolevulinate <=> Porphobilinogen. Reaction R00036 (hemB), as in step 4 of reaction sequence 1.
(4) Porphobilinogen <=> Hydroxymethylbilane. Reaction R00084 (CP983_18600, hemC), as in step 5 of reaction sequence 1.
(5) Hydroxymethylbilane <=> Uroporphyrinogen III. Reaction R03165 (CP983_26470, CP983_18595), as in step 6 of reaction sequence 1.
(6) Uroporphyrinogen III <=> Precorrin 2. 2 S-Adenosyl-L-methionine + Uroporphyrinogen III <=> 2 S-Adenosyl-L-homocysteine + Precorrin 2 (R03194, EC 2.1.1.107). Catalysed by uroporphyrin-III C-methyltransferase / precorrin-2 dehydrogenase / sirohydrochlorin ferrochelatase: cobA (CP983_35370); uroporphyrinogen III methyltransferase / synthase: CP983_18595.
(7) Precorrin 2 <=> Sirohydrochlorin. Precorrin 2 + NAD+ <=> Sirohydrochlorin + NADH + H+ (R03947, EC 1.3.1.76). Catalysed by uroporphyrin-III C-methyltransferase / precorrin-2 dehydrogenase / sirohydrochlorin ferrochelatase: cobA.
(8) Sirohydrochlorin <=> Siroheme. Siroheme + 2 H+ <=> Fe2+ + Sirohydrochlorin (R02864, EC 4.99.1.4). Catalysed by uroporphyrin-III C-methyltransferase / precorrin-2 dehydrogenase / sirohydrochlorin ferrochelatase: cobA.

Reaction sequence 7
(1) Acetyl-CoA + Oxaloacetate <=> Citrate. Citrate + CoA <=> Acetyl-CoA + H2O + Oxaloacetate (R00351, EC 2.3.3.1). Catalysed by citrate synthase: CP983_23920, CP983_27640.
(2) Citrate <=> cis-Aconitate. Citrate <=> cis-Aconitate + H2O (R01325, EC 4.2.1.3). Catalysed by aconitate hydratase: acnA (CP983_10520).
(3) cis-Aconitate <=> Isocitrate. Isocitrate <=> cis-Aconitate + H2O (R01900, EC 4.2.1.3). Catalysed by aconitate hydratase: acnA.
(4) Isocitrate <=> Glyoxylate. Isocitrate <=> Succinate + Glyoxylate (R00479, EC 4.1.3.1). Catalysed by isocitrate/methylisocitrate lyase: aceA (CP983_08500).
(5) Acetyl-CoA + Glyoxylate <=> (S)-Malate. (S)-Malate + CoA <=> Acetyl-CoA + H2O + Glyoxylate (R00472, EC 2.3.3.9). Catalysed by malate synthase: CP983_08505, CP983_08770.
(6) (S)-Malate <=> Oxaloacetate. (S)-Malate + NAD+ <=> Oxaloacetate + NADH + H+ (R00342, EC 1.1.1.37). Catalysed by malate dehydrogenase: CP983_16720.

Reaction sequence 8
(1) L-Aspartate <=> 4-Phospho-L-aspartate. ATP + L-Aspartate <=> ADP + 4-Phospho-L-aspartate (R00480, EC 2.7.2.4). Catalysed by aspartate kinase: CP983_19780.
(2) 4-Phospho-L-aspartate <=> L-Aspartate 4-semialdehyde. L-Aspartate 4-semialdehyde + Orthophosphate + NADP+ <=> 4-Phospho-L-aspartate + NADPH + H+ (R02291, EC 1.2.1.11). Catalysed by aspartate-semialdehyde dehydrogenase: CP983_19775, CP983_28245.
(3) L-Aspartate 4-semialdehyde <=> L-Homoserine. L-Homoserine + NAD+ <=> L-Aspartate 4-semialdehyde + NADH + H+ (R01773, EC 1.1.1.3). Catalysed by homoserine dehydrogenase: CP983_13985. Alternatively: L-Homoserine + NADP+ <=> L-Aspartate 4-semialdehyde + NADPH + H+ (R01775, EC 1.1.1.3). Catalysed by homoserine dehydrogenase: CP983_13985.
(4) L-Homoserine <=> O-Phospho-L-homoserine. ATP + L-Homoserine <=> ADP + O-Phospho-L-homoserine (R01771, EC 2.7.1.39). Catalysed by homoserine kinase: CP983_13975.
(5) O-Phospho-L-homoserine <=> L-Threonine. O-Phospho-L-homoserine + H2O <=> L-Threonine + Orthophosphate (R01466, EC 4.2.3.1). Catalysed by threonine synthase: CP983_13980, CP983_23510.

Reaction sequence 9
(1) Ammonia <=> L-Glutamine. ATP + L-Glutamate + Ammonia <=> ADP + Orthophosphate + L-Glutamine (R00253, EC 6.3.1.2). Catalysed by glutamine synthetase: CP983_05200, CP983_06160, CP983_31020, CP983_31200, glnA (CP983_31260), CP983_34985.
(2) L-Glutamine <=> Carbamoyl phosphate. 2 ATP + L-Glutamine + HCO3- + H2O <=> 2 ADP + Orthophosphate + L-Glutamate + Carbamoyl phosphate (R00575, EC 6.3.5.5). Catalysed by carbamoyl-phosphate synthase large subunit: CP983_35780; carbamoyl-phosphate synthase small subunit: CP983_35775.
(3) Carbamoyl phosphate <=> L-Citrulline. Carbamoyl phosphate + L-Ornithine <=> Orthophosphate + L-Citrulline (R01398, EC 2.1.3.3). Catalysed by ornithine carbamoyltransferase: argF (CP983_10725).
(4) L-Citrulline <=> N-(L-Arginino)succinate. ATP + L-Citrulline + L-Aspartate <=> AMP + Diphosphate + N-(L-Arginino)succinate (R01954, EC 6.3.4.5). Catalysed by argininosuccinate synthase: CP983_10525.
(5) N-(L-Arginino)succinate <=> L-Arginine. N-(L-Arginino)succinate <=> Fumarate + L-Arginine (R01086, EC 4.3.2.1). Catalysed by argininosuccinate lyase: argH (CP983_35285).
(6) L-Arginine <=> CO2 + Ammonia. L-Arginine + 2 H2O <=> L-Ornithine + CO2 + 2 Ammonia (R13308, EC 3.5.3.27). Catalysed by arginine dihydrolase: CP983_20570, CP983_37255.

Reaction sequence 10
(1) L-Valine <=> 3-Methyl-2-oxobutanoic acid. Reaction R01214 (CP983_13035, CP983_35440), as in step 5 of reaction sequence 3.
(2) 3-Methyl-2-oxobutanoic acid <=> 2-Dehydropantoate. 5,10-Methylenetetrahydrofolate + 3-Methyl-2-oxobutanoic acid + H2O <=> Tetrahydrofolate + 2-Dehydropantoate (R01226, EC 2.1.2.11). Catalysed by 3-methyl-2-oxobutanoate hydroxymethyltransferase: panB (CP983_30980).
(3) 2-Dehydropantoate <=> (R)-Pantoate. (R)-Pantoate + NADP+ <=> 2-Dehydropantoate + NADPH + H+ (R02472, EC 1.1.1.169). Catalysed by 2-dehydropantoate 2-reductase: CP983_07680, CP983_09630, CP983_30255.
(4) New starting compound: L-Aspartate <=> beta-Alanine. L-Aspartate <=> beta-Alanine + CO2 (R00489, EC 4.1.1.11, 4.1.1.15). Catalysed by aspartate 1-decarboxylase: CP983_05025; glutamate decarboxylase: CP983_19085, CP983_28595.
(5) (R)-Pantoate + beta-Alanine <=> Pantothenate. ATP + (R)-Pantoate + beta-Alanine <=> AMP + Diphosphate + Pantothenate (R02473, EC 6.3.2.1). Catalysed by pantoate--beta-alanine ligase: CP983_18925.

Reaction sequence 11
(1) 3-Methyl-2-oxobutanoic acid + Acetyl-CoA <=> alpha-Isopropylmalate. alpha-Isopropylmalate + CoA <=> Acetyl-CoA + 3-Methyl-2-oxobutanoic acid + H2O (R01213, EC 2.3.3.13). Catalysed by 2-isopropylmalate synthase: CP983_13000, leuA (CP983_29115).
(2) alpha-Isopropylmalate <=> (2R,3S)-3-Isopropylmalate. alpha-Isopropylmalate <=> 2-Isopropylmaleate + H2O (R03968, EC 4.2.1.33). Catalysed by 3-isopropylmalate/(R)-2-methylmalate dehydratase large subunit: leuC (CP983_12830); 3-isopropylmalate/(R)-2-methylmalate dehydratase small subunit: leuD (CP983_12825). Then: (2R,3S)-3-Isopropylmalate <=> 2-Isopropylmaleate + H2O (R04001, EC 4.2.1.33). Catalysed by 3-isopropylmalate/(R)-2-methylmalate dehydratase large subunit: leuC; 3-isopropylmalate/(R)-2-methylmalate dehydratase small subunit: leuD.
(3) (2R,3S)-3-Isopropylmalate => 4-Methyl-2-oxopentanoate. (2R,3S)-3-Isopropylmalate + NAD+ <=> (2S)-2-Isopropyl-3-oxosuccinate + NADH + H+ (R04426, EC 1.1.1.85). Catalysed by 3-isopropylmalate dehydrogenase: CP983_13040. Then: 4-Methyl-2-oxopentanoate + CO2 <=> (2S)-2-Isopropyl-3-oxosuccinate (R01652). Non-enzymatic.

Reaction sequence 12
(1) D-Glucose 1-phosphate <=> dTDP-glucose. dTTP + D-Glucose 1-phosphate <=> Diphosphate + dTDP-glucose (R02328, EC 2.7.7.24). Catalysed by glucose-1-phosphate thymidylyltransferase: CP983_02920, CP983_03630, rfbA (CP983_27920).
(2) dTDP-glucose <=> dTDP-4-oxo-6-deoxy-D-glucose. dTDP-glucose <=> dTDP-4-oxo-6-deoxy-D-glucose + H2O (R06513, EC 4.2.1.46). Catalysed by dTDP-glucose 4,6-dehydratase: rfbB (CP983_02915), rfbB (CP983_03610), rfbB (CP983_27935).
(3) dTDP-4-oxo-6-deoxy-D-glucose <=> dTDP-4-dehydro-beta-L-rhamnose (R06514, EC 5.1.3.13). Catalysed by dTDP-4-dehydrorhamnose 3,5-epimerase: rfbC (CP983_02900), rfbC (CP983_11140).
(4) dTDP-4-dehydro-beta-L-rhamnose <=> dTDP-L-rhamnose. dTDP-L-rhamnose + NADP+ <=> dTDP-4-dehydro-beta-L-rhamnose + NADPH + H+ (R02777, EC 1.1.1.133). Catalysed by dTDP-4-dehydrorhamnose reductase: rfbD (CP983_02910).

Reaction sequence 13
(1) Dimethylallyl diphosphate + Isopentenyl diphosphate <=> Geranyl diphosphate. Dimethylallyl diphosphate + Isopentenyl diphosphate <=> Diphosphate + Geranyl diphosphate (R01658, EC 2.5.1.1). Catalysed by geranylgeranyl diphosphate synthase, type I: CP983_06420, CP983_14400, CP983_40935.
(2) Geranyl diphosphate + Isopentenyl diphosphate <=> trans,trans-Farnesyl diphosphate. Geranyl diphosphate + Isopentenyl diphosphate <=> Diphosphate + trans,trans-Farnesyl diphosphate (R02003, EC 2.5.1.10). Catalysed by geranylgeranyl diphosphate synthase, type I: CP983_06420, CP983_14400, CP983_40935.
(3) trans,trans-Farnesyl diphosphate + Isopentenyl diphosphate <=> Geranylgeranyl diphosphate. trans,trans-Farnesyl diphosphate + Isopentenyl diphosphate <=> Diphosphate + Geranylgeranyl diphosphate (R02061, EC 2.5.1.29). Catalysed by geranylgeranyl diphosphate synthase, type I: CP983_06420, CP983_14400, CP983_40935.

Reaction sequence 14 (genes listed for only part of it)
(1) L-Aspartate <=> 4-Phospho-L-aspartate. Reaction R00480 (CP983_19780), as in step 1 of reaction sequence 8.
(2) 4-Phospho-L-aspartate <=> L-Aspartate 4-semialdehyde. Reaction R02291 (CP983_19775, CP983_28245), as in step 2 of reaction sequence 8.
(3) L-Aspartate 4-semialdehyde <=> (2S,4S)-4-Hydroxy-2,3,4,5-tetrahydrodipicolinate. L-Aspartate 4-semialdehyde + Pyruvate <=> (2S,4S)-4-Hydroxy-2,3,4,5-tetrahydrodipicolinate + H2O (R10147, EC 4.3.3.7). Catalysed by 4-hydroxy-tetrahydrodipicolinate synthase: dapA (CP983_11860), CP983_29150, dapA (CP983_33050), CP983_33205.
(4) (2S,4S)-4-Hydroxy-2,3,4,5-tetrahydrodipicolinate <=> 2,3,4,5-Tetrahydrodipicolinate. 2,3,4,5-Tetrahydrodipicolinate + NAD+ + H2O <=> (2S,4S)-4-Hydroxy-2,3,4,5-tetrahydrodipicolinate + NADH + H+ (R04198, EC 1.17.1.8). Catalysed by 4-hydroxy-tetrahydrodipicolinate reductase: CP983_11885. Alternatively: 2,3,4,5-Tetrahydrodipicolinate + NADP+ + H2O <=> (2S,4S)-4-Hydroxy-2,3,4,5-tetrahydrodipicolinate + NADPH + H+ (R04199, EC 1.17.1.8). Catalysed by 4-hydroxy-tetrahydrodipicolinate reductase: CP983_11885.
(5) 2,3,4,5-Tetrahydrodipicolinate <=> LL-2,6-Diaminoheptanedioate. Reaction R07613. No gene is listed for this step.
(6) LL-2,6-Diaminoheptanedioate <=> meso-2,6-Diaminoheptanedioate (R02735, EC 5.1.1.7). Catalysed by diaminopimelate epimerase: CP983_11585.
(7) meso-2,6-Diaminoheptanedioate <=> L-Lysine. meso-2,6-Diaminoheptanedioate <=> L-Lysine + CO2 (R00451, EC 4.1.1.20). Catalysed by diaminopimelate decarboxylase: CP983_02790, lysA (CP983_13990), CP983_24460, CP983_25850, lysA (CP983_36445), CP983_38745.

Reaction sequence 15 (genes listed for only part of it)
(1) Phosphoenolpyruvate + D-Erythrose 4-phosphate <=> 2-Dehydro-3-deoxy-D-arabino-heptonate 7-phosphate. Phosphoenolpyruvate + D-Erythrose 4-phosphate + H2O <=> 2-Dehydro-3-deoxy-D-arabino-heptonate 7-phosphate + Orthophosphate (R01826, EC 2.5.1.54). Catalysed by 3-deoxy-7-phosphoheptulonate synthase: CP983_31700, CP983_38630.
(2) 2-Dehydro-3-deoxy-D-arabino-heptonate 7-phosphate <=> 3-Dehydroquinate. 2-Dehydro-3-deoxy-D-arabino-heptonate 7-phosphate <=> 3-Dehydroquinate + Orthophosphate (R03083, EC 4.2.3.4). Catalysed by 3-dehydroquinate synthase: CP983_35725.
(3) 3-Dehydroquinate <=> 3-Dehydroshikimate. 3-Dehydroquinate <=> 3-Dehydroshikimate + H2O (R03084, EC 4.2.1.10). Catalysed by 3-dehydroquinate dehydratase II: aroQ (CP983_32715).
(4) 3-Dehydroshikimate <=> Shikimate. Reaction R02413. No gene is listed for this step.
(5) Shikimate <=> Shikimate 3-phosphate. ATP + Shikimate <=> ADP + Shikimate 3-phosphate (R02412, EC 2.7.1.71). Catalysed by shikimate kinase: CP983_35720.
(6) Shikimate 3-phosphate <=> 5-O-(1-Carboxyvinyl)-3-phosphoshikimate. Phosphoenolpyruvate + Shikimate 3-phosphate <=> Orthophosphate + 5-O-(1-Carboxyvinyl)-3-phosphoshikimate (R03460, EC 2.5.1.19). Catalysed by 3-phosphoshikimate 1-carboxyvinyltransferase: aroA (CP983_14635), aroA (CP983_27530).
(7) 5-O-(1-Carboxyvinyl)-3-phosphoshikimate <=> Chorismate. 5-O-(1-Carboxyvinyl)-3-phosphoshikimate <=> Chorismate + Orthophosphate (R01714, EC 4.2.3.5). Catalysed by chorismate synthase: aroC (CP983_35715).

Reaction sequence 16
(1) Chorismate <=> Anthranilate. Chorismate + Ammonia <=> Anthranilate + Pyruvate + H2O (R00985, EC 4.1.3.27). Catalysed by anthranilate synthase component I: CP983_32095. Alternatively: Chorismate + L-Glutamine <=> Anthranilate + Pyruvate + L-Glutamate (R00986, EC 4.1.3.27). Catalysed by anthranilate synthase component I: CP983_32095.
(2) Anthranilate <=> N-(5-Phospho-D-ribosyl)anthranilate. N-(5-Phospho-D-ribosyl)anthranilate + Diphosphate <=> Anthranilate + 5-Phospho-alpha-D-ribose 1-diphosphate (R01073, EC 2.4.2.18). Catalysed by anthranilate phosphoribosyltransferase: trpD (CP983_31540).
(3) N-(5-Phospho-D-ribosyl)anthranilate <=> 1-(2-Carboxyphenylamino)-1-deoxy-D-ribulose 5-phosphate (R03509, EC 5.3.1.24). Catalysed by phosphoribosyl isomerase A: priA.
(4) 1-(2-Carboxyphenylamino)-1-deoxy-D-ribulose 5-phosphate <=> Indoleglycerol phosphate. 1-(2-Carboxyphenylamino)-1-deoxy-D-ribulose 5-phosphate <=> Indoleglycerol phosphate + CO2 + H2O (R03508, EC 4.1.1.48). Catalysed by indole-3-glycerol phosphate synthase: trpC (CP983_32115).
(5) Indoleglycerol phosphate <=> L-Tryptophan. L-Serine + Indoleglycerol phosphate <=> L-Tryptophan + D-Glyceraldehyde 3-phosphate + H2O (R02722, EC 4.2.1.20). Catalysed by tryptophan synthase alpha chain: CP983_32130; tryptophan synthase beta chain: trpB (CP983_32125).

Reaction sequence 17 (genes listed for only part of it)
(1) GTP <=> 2,5-Diamino-6-(5-phospho-D-ribosylamino)pyrimidin-4(3H)-one. GTP + 4 H2O <=> Formate + 2,5-Diamino-6-(5-phospho-D-ribosylamino)pyrimidin-4(3H)-one + 2 Orthophosphate (R00425, EC 3.5.4.25). Catalysed by GTP cyclohydrolase II: CP983_11630, CP983_22590; 3,4-dihydroxy 2-butanone 4-phosphate synthase / GTP cyclohydrolase II: ribA (CP983_07360), CP983_35985.
(2) 2,5-Diamino-6-(5-phospho-D-ribosylamino)pyrimidin-4(3H)-one <=> 5-Amino-6-(5'-phosphoribosylamino)uracil. Reaction R03459. No gene is listed for this step.
(3) 5-Amino-6-(5'-phosphoribosylamino)uracil <=> 5-Amino-6-(5'-phospho-D-ribitylamino)uracil. Reaction R03458. No gene is listed for this step.
(4) 5-Amino-6-(5'-phospho-D-ribitylamino)uracil <=> 5-Amino-6-(1-D-ribitylamino)uracil. Reaction R07280. No gene is listed for this step.
(5) New starting compound: D-Ribulose 5-phosphate <=> L-3,4-Dihydroxybutan-2-one 4-phosphate. D-Ribulose 5-phosphate <=> L-3,4-Dihydroxybutan-2-one 4-phosphate + Formate (R07281, EC 4.1.99.12). Catalysed by 3,4-dihydroxy 2-butanone 4-phosphate synthase / GTP cyclohydrolase II: ribA, CP983_35985.
(6) 5-Amino-6-(1-D-ribitylamino)uracil + L-3,4-Dihydroxybutan-2-one 4-phosphate <=> 6,7-Dimethyl-8-(D-ribityl)lumazine. 5-Amino-6-(1-D-ribitylamino)uracil + L-3,4-Dihydroxybutan-2-one 4-phosphate <=> 6,7-Dimethyl-8-(D-ribityl)lumazine + 2 H2O + Orthophosphate (R04457, EC 2.5.1.78). Catalysed by 6,7-dimethyl-8-ribityllumazine synthase: CP983_35990.
(7) 6,7-Dimethyl-8-(D-ribityl)lumazine <=> Riboflavin. 2 6,7-Dimethyl-8-(D-ribityl)lumazine <=> Riboflavin + 5-Amino-6-(1-D-ribitylamino)uracil (R00066, EC 2.5.1.9). Catalysed by riboflavin synthase: CP983_35975.
(8) Riboflavin <=> FMN. ATP + Riboflavin <=> ADP + FMN (R00549, EC 2.7.1.26). Catalysed by riboflavin kinase / FMN adenylyltransferase: CP983_12125.
(9) FMN <=> FAD. ATP + FMN <=> Diphosphate + FAD (R00161, EC 2.7.7.2). Catalysed by riboflavin kinase / FMN adenylyltransferase: CP983_12125.

Reaction sequence 18 (genes listed for only part of it)
(1) D-Glucose 1-phosphate <=> ADP-glucose. ATP + D-Glucose 1-phosphate <=> Diphosphate + ADP-glucose (R00948, EC 2.7.7.27). Catalysed by glucose-1-phosphate adenylyltransferase: glgC (CP983_04980).
(2) ADP-glucose <=> Amylose. Reaction R02421. No gene is listed for this step.
(3) Amylose <=> Starch (R02110, EC 2.4.1.18). Catalysed by 1,4-alpha-glucan branching enzyme: glgB (CP983_13500), glgB (CP983_41120).
(4) Starch <=> Maltodextrin. Starch + n H2O <=> (n+1) Maltodextrin (R11261, EC 3.2.1.68). Catalysed by isoamylase: glgX (CP983_09725), glgX (CP983_13405), glgX (CP983_41150).
(5) Maltodextrin <=> 1-alpha-D-[(1->4)-alpha-D-Glucosyl](n-1)-alpha-D-glucopyranoside (R01824, EC 5.4.99.15). Catalysed by (1->4)-alpha-D-glucan 1-alpha-D-glucosylmutase: treY (CP983_09735).
(6) 1-alpha-D-[(1->4)-alpha-D-Glucosyl](n-1)-alpha-D-glucopyranoside <=> alpha,alpha-Trehalose. 1-alpha-D-[(1->4)-alpha-D-Glucosyl](n-1)-alpha-D-glucopyranoside + H2O <=> alpha,alpha-Trehalose + Maltodextrin (R11256, EC 3.2.1.141). Catalysed by maltooligosyltrehalose trehalohydrolase: treZ (CP983_09760).

Reaction sequence 19
(1) Chorismate <=> Prephenate (R01715, EC 5.4.99.5). Catalysed by chorismate mutase: CP983_32290; chorismate mutase: CP983_16960; chorismate mutase: aroH (CP983_34020).
(2) Prephenate <=> Phenylpyruvate. Prephenate <=> Phenylpyruvate + H2O + CO2 (R01373, EC 4.2.1.51). Catalysed by prephenate dehydratase: pheA (CP983_21895).
(3) Phenylpyruvate <=> L-Phenylalanine. L-Phenylalanine + 2-Oxoglutarate <=> Phenylpyruvate + L-Glutamate (R00694, EC 2.6.1.1, 2.6.1.9). Catalysed by aspartate aminotransferase: CP983_17555; histidinol-phosphate aminotransferase: hisC, CP983_32045, CP983_33445.

Reaction sequence 20 (genes listed for only part of it)
(1) dTDP-4-oxo-6-deoxy-D-glucose <=> dTDP-3,4-dioxo-2,6-dideoxy-D-glucose. dTDP-4-oxo-6-deoxy-D-glucose <=> dTDP-3,4-dioxo-2,6-dideoxy-D-glucose + H2O (R05518, EC 4.2.1.159). Catalysed by dTDP-4-dehydro-6-deoxy-alpha-D-glucopyranose 2,3-dehydratase: CP983_27975.
(2) dTDP-3,4-dioxo-2,6-dideoxy-D-glucose <=> dTDP-3-amino-2,3,6-trideoxy-4-keto-D-glucose. dTDP-3,4-dioxo-2,6-dideoxy-D-glucose + L-Glutamate <=> dTDP-3-amino-2,3,6-trideoxy-4-keto-D-glucose + 2-Oxoglutarate (R06631, EC 2.6.1.-). Catalysed by dTDP-3-amino-2,3,6-trideoxy-4-keto-D-glucose/dTDP-3-amino-3,4,6-trideoxy-alpha-D-glucose/dTDP-2,6-dideoxy-D-kanosamine transaminase: CP983_27955.
(3) dTDP-3-amino-2,3,6-trideoxy-4-keto-D-glucose <=> dTDP-3-N,N-dimethylamino-2,3,6-trideoxy-4-keto-D-glucose. Reaction R11045. No gene is listed for this step.
(4) dTDP-3-N,N-dimethylamino-2,3,6-trideoxy-4-keto-D-glucose <=> dTDP-3-N,N-dimethylamino-4-oxo-2,3,6-trideoxy-L-allose (R11046, EC 5.1.3.-). Catalysed by 5-epimerase: CP983_27965.
(5) dTDP-3-N,N-dimethylamino-4-oxo-2,3,6-trideoxy-L-allose <=> dTDP-L-megosamine. Reaction R11047. No gene is listed for this step.

Reaction sequence 21 (genes listed for only part of it)
(1) L-Glutamate + L-Cysteine => gamma-L-Glutamyl-L-cysteine. ATP + L-Glutamate + L-Cysteine <=> ADP + Orthophosphate + gamma-L-Glutamyl-L-cysteine (R00894, EC 6.3.2.2). Catalysed by glutamate---cysteine ligase: egtA (CP983_04565).
(2) New starting compound: L-Histidine => Hercynine. L-Histidine + 3 S-Adenosyl-L-methionine + H+ <=> Hercynine + 3 S-Adenosyl-L-homocysteine (R01169, EC 2.1.1.44). Catalysed by L-histidine Nalpha-methyltransferase: egtD (CP983_04580).
(3) gamma-L-Glutamyl-L-cysteine + Hercynine => gamma-L-Glutamyl-S-(hercyn-2-yl)-L-cysteine S-oxide. Hercynine + gamma-L-Glutamyl-L-cysteine + Oxygen <=> gamma-L-Glutamyl-S-(hercyn-2-yl)-L-cysteine S-oxide + H2O (R11013, EC 1.14.99.50). Catalysed by gamma-glutamyl hercynylcysteine S-oxide synthase: CP983_04570.
(4) gamma-L-Glutamyl-S-(hercyn-2-yl)-L-cysteine S-oxide => S-(Hercyn-2-yl)-L-cysteine S-oxide. gamma-L-Glutamyl-S-(hercyn-2-yl)-L-cysteine S-oxide + H2O <=> S-(Hercyn-2-yl)-L-cysteine S-oxide + L-Glutamate (R11021, EC 3.5.1.118). Catalysed by gamma-glutamyl hercynylcysteine S-oxide hydrolase: egtC (CP983_04575).
(5) S-(Hercyn-2-yl)-L-cysteine S-oxide => Ergothioneine. Reaction R11023. No gene is listed for this step.

Reaction sequence 22 (genes listed for only part of it)
(1) dTDP-4-oxo-6-deoxy-D-glucose <=> dTDP-4-amino-4,6-dideoxy-D-glucose. Reaction R02773. No gene is listed for this step.
(2) dTDP-4-amino-4,6-dideoxy-D-glucose <=> dTDP-3-oxo-4,6-dideoxy-D-glucose. Reaction R08583. No gene is listed for this step.

Name of this pathway: Biosynthesis of secondary metabolites - Streptomyces chartreusis
KEGG pathway scha01110
Class: Pathway map
